YH_bin_16_pep (JianfengLiu1/Biohydrogen_GEMs_iMeta): Anaplerotic Reactions
Organism: an organism or community that the file does not name
6 reactions and 4 genes.
The model file names no subsystems; reactions are grouped by the subsystem or pathway that their identifiers have in BiGG, VMH, KEGG or MetaCyc, so a group may be only a fragment of its pathway.

1. Inorganic diphosphatase, EC 3.6.1.1
   H2O + Diphosphate -> H+ + 2 Phosphate  (cytosol)
   Genes: YH_bin_16_GM001317 or YH_bin_16_GM001514

2. Inorganic triphosphatase, EC 3.6.1.25
   H2O + Inorganic triphosphate -> H+ + Phosphate + Diphosphate  (cytosol)
   Genes: YH_bin_16_GM001514

3. Isocitrate lyase, EC 4.1.3.1
   Isocitrate -> Glyoxylate + Succinate  (cytosol)

4. Malate synthase, EC 2.3.3.9
   Acetyl-CoA + Glyoxylate + H2O -> CoA + H+ + L-Malate  (cytosol)

5. Malic enzyme (NAD), EC 1.1.1.38, 1.1.1.39
   L-Malate + NAD+ -> CO2 + NADH + Pyruvate  (cytosol)
   Genes: YH_bin_16_GM000056 or YH_bin_16_GM001279

6. Malic enzyme (NADP), EC 1.1.1.40
   L-Malate + NADP+ -> CO2 + NADPH + Pyruvate  (cytosol)
   Genes: YH_bin_16_GM000056 or YH_bin_16_GM001279